# Valine, leucine and isoleucine biosynthesis - Microbacterium sp. PAMC 28756
KEGG pathway mip00290
Organism: Microbacterium sp. PAMC 28756 (Prokaryotes > Bacteria > Actinomycetota > Microbacterium)
Projected from a reference pathway through KEGG orthologs, so not all of it need apply to this organism.
Class: Metabolism > Amino acid metabolism

Valine/isoleucine biosynthesis, pyruvate => valine / 2-oxobutanoate => isoleucine (module M00019, complete in this genome)
1) Pyruvate => (S)-2-Acetolactate. (S)-2-Acetolactate + CO2 <=> 2 Pyruvate (R00226, EC 2.2.1.6). Catalysed by acetolactate synthase I/II/III large subunit: AXH82_13795, AXH82_11210; acetolactate synthase I/III small subunit: AXH82_13800.
2) (S)-2-Acetolactate <=> 3-Hydroxy-3-methyl-2-oxobutanoic acid (R05071, EC 1.1.1.86). Catalysed by ketol-acid reductoisomerase: AXH82_13805.
3) 3-Hydroxy-3-methyl-2-oxobutanoic acid <=> (R)-2,3-Dihydroxy-3-methylbutanoate. (R)-2,3-Dihydroxy-3-methylbutanoate + NADP+ <=> 3-Hydroxy-3-methyl-2-oxobutanoic acid + NADPH + H+ (R04440, EC 1.1.1.86). Catalysed by ketol-acid reductoisomerase: AXH82_13805.
- Alternative to steps 2-3: (S)-2-Acetolactate => (R)-2,3-Dihydroxy-3-methylbutanoate. (R)-2,3-Dihydroxy-3-methylbutanoate + NADP+ <=> (S)-2-Acetolactate + NADPH + H+ (R04439, EC 1.1.1.86). Catalysed by ketol-acid reductoisomerase: AXH82_13805.
4) (R)-2,3-Dihydroxy-3-methylbutanoate => 3-Methyl-2-oxobutanoic acid. (R)-2,3-Dihydroxy-3-methylbutanoate <=> 3-Methyl-2-oxobutanoic acid + H2O (R04441, EC 4.2.1.9). Catalysed by dihydroxy-acid dehydratase: AXH82_13790.
5) 3-Methyl-2-oxobutanoic acid => L-Valine. L-Valine + 2-Oxoglutarate <=> 3-Methyl-2-oxobutanoic acid + L-Glutamate (R01214, EC 2.6.1.42). Catalysed by branched-chain amino acid aminotransferase: AXH82_13895.
6) New starting compound: 2-Oxobutanoate => (S)-2-Aceto-2-hydroxybutanoate. Pyruvate + 2-Oxobutanoate <=> (S)-2-Aceto-2-hydroxybutanoate + CO2 (R08648, EC 2.2.1.6). Catalysed by acetolactate synthase I/II/III large subunit: AXH82_13795, AXH82_11210; acetolactate synthase I/III small subunit: AXH82_13800.
7) (S)-2-Aceto-2-hydroxybutanoate <=> (R)-3-Hydroxy-3-methyl-2-oxopentanoate (R05069, EC 1.1.1.86). Catalysed by ketol-acid reductoisomerase: AXH82_13805.
8) (R)-3-Hydroxy-3-methyl-2-oxopentanoate <=> (R)-2,3-Dihydroxy-3-methylpentanoate. (R)-2,3-Dihydroxy-3-methylpentanoate + NADP+ <=> (R)-3-Hydroxy-3-methyl-2-oxopentanoate + NADPH + H+ (R05068, EC 1.1.1.86). Catalysed by ketol-acid reductoisomerase: AXH82_13805.
9) (R)-2,3-Dihydroxy-3-methylpentanoate => (S)-3-Methyl-2-oxopentanoic acid. (R)-2,3-Dihydroxy-3-methylpentanoate <=> (S)-3-Methyl-2-oxopentanoic acid + H2O (R05070, EC 4.2.1.9). Catalysed by dihydroxy-acid dehydratase: AXH82_13790.
10) (S)-3-Methyl-2-oxopentanoic acid => L-Isoleucine. L-Isoleucine + 2-Oxoglutarate <=> (S)-3-Methyl-2-oxopentanoic acid + L-Glutamate (R02199, EC 2.6.1.42). Catalysed by branched-chain amino acid aminotransferase: AXH82_13895.

Leucine biosynthesis, 2-oxoisovalerate => 2-oxoisocaproate (module M00432, complete in this genome)
1) 3-Methyl-2-oxobutanoic acid + Acetyl-CoA => alpha-Isopropylmalate. alpha-Isopropylmalate + CoA <=> Acetyl-CoA + 3-Methyl-2-oxobutanoic acid + H2O (R01213, EC 2.3.3.13). Catalysed by 2-isopropylmalate synthase: AXH82_15955, AXH82_10530.
2) alpha-Isopropylmalate <=> (2R,3S)-3-Isopropylmalate. alpha-Isopropylmalate <=> 2-Isopropylmaleate + H2O (R03968, EC 4.2.1.33). Catalysed by 3-isopropylmalate/(R)-2-methylmalate dehydratase large subunit: AXH82_14010; 3-isopropylmalate/(R)-2-methylmalate dehydratase small subunit: AXH82_14015. Then: (2R,3S)-3-Isopropylmalate <=> 2-Isopropylmaleate + H2O (R04001, EC 4.2.1.33). Catalysed by 3-isopropylmalate/(R)-2-methylmalate dehydratase large subunit: AXH82_14010; 3-isopropylmalate/(R)-2-methylmalate dehydratase small subunit: AXH82_14015.
3) (2R,3S)-3-Isopropylmalate => 4-Methyl-2-oxopentanoate. (2R,3S)-3-Isopropylmalate + NAD+ <=> (2S)-2-Isopropyl-3-oxosuccinate + NADH + H+ (R04426, EC 1.1.1.85). Catalysed by 3-isopropylmalate dehydrogenase: AXH82_13890. Then: 4-Methyl-2-oxopentanoate + CO2 <=> (2S)-2-Isopropyl-3-oxosuccinate (R01652). Non-enzymatic.

Isoleucine biosynthesis, pyruvate => 2-oxobutanoate (module M00535, partly present)
1) Pyruvate => (R)-2-Methylmalate. Reaction R07399. No gene is listed for this step.
2) (R)-2-Methylmalate => 2-Methylmaleate. (R)-2-Methylmalate <=> 2-Methylmaleate + H2O (R03896, EC 4.2.1.35). Catalysed by 3-isopropylmalate/(R)-2-methylmalate dehydratase large subunit: AXH82_14010; 3-isopropylmalate/(R)-2-methylmalate dehydratase small subunit: AXH82_14015.
3) 2-Methylmaleate => D-erythro-3-Methylmalate. 2-Methylmaleate + H2O <=> D-erythro-3-Methylmalate (R03898, EC 4.2.1.35). Catalysed by 3-isopropylmalate/(R)-2-methylmalate dehydratase large subunit: AXH82_14010; 3-isopropylmalate/(R)-2-methylmalate dehydratase small subunit: AXH82_14015.
4) D-erythro-3-Methylmalate => 2-Oxobutanoate. 2-Oxobutanoate + CO2 + NADH + H+ <=> D-erythro-3-Methylmalate + NAD+ (R00994, EC 1.1.1.85). Catalysed by 3-isopropylmalate dehydrogenase: AXH82_13890.

Further reactions
- L-Threonine => 2-Oxobutanoate. L-Threonine <=> 2-Oxobutanoate + Ammonia (R00996, EC 4.3.1.19). Catalysed by threonine dehydratase: AXH82_11805.
- 3-Methyl-2-oxobutanoic acid <=> L-Valine. L-Valine + Pyruvate <=> 3-Methyl-2-oxobutanoic acid + L-Alanine (R01215, EC 2.6.1.66). Catalysed by alanine-synthesizing transaminase: AXH82_03550, AXH82_12685.
- L-Leucine <=> 4-Methyl-2-oxopentanoate. L-Leucine + 2-Oxoglutarate <=> 4-Methyl-2-oxopentanoate + L-Glutamate (R01090, EC 2.6.1.42). Catalysed by branched-chain amino acid aminotransferase: AXH82_13895.

Modules complete in this genome
- Valine/isoleucine biosynthesis, pyruvate => valine / 2-oxobutanoate => isoleucine (M00019)
- Isoleucine biosynthesis, threonine => 2-oxobutanoate => isoleucine (M00570)
- Leucine biosynthesis, 2-oxoisovalerate => 2-oxoisocaproate (M00432)
